Reactions with no subsystem in an organism or community that the file does not name
Subsystem of iRBC283 (SysBioengLab/IIQ3823-Optimization-of-Metabolic-Networks), a genome-scale metabolic model of an organism or community that the file does not name. It holds 1 reaction.

1. Demand NADH (DM_nadh), EC 1.8.1.15
   Nicotinamide adenine dinucleotide - reduced → H+ + Nicotinamide adenine dinucleotide  (cytosol)